Path2Models BMID000000142381: Pantothenate and CoA biosynthesis
Organism: Rhizobium tropici CIAT 899
19 reactions and 23 genes.
The model assigns no subsystems; reactions are grouped by the KEGG pathway of their KEGG reaction, so a group may be only a fragment of its pathway. Arrows are two-way because the pipeline did not curate directions.

1. 5,6-Dihydrouracil amidohydrolase, EC 3.5.2.2
   H2O + 5,6-dihydrouracil ⇌ H(+) + N-carbamoyl-beta-alaninate  (intracellular)
   Genes: RTCIAT899_CH13755
   KEGG R02269

2. pyruvate:pyruvate acetaldehydetransferase (decarboxylating), EC 2.2.1.6, 4.1.3.18
   H(+) + 2 pyruvate ⇌ CO(2) + 2-acetyllactate  (intracellular)
   Genes: RTCIAT899_CH11015 or RTCIAT899_CH11020 or RTCIAT899_CH11520 or RTCIAT899_PC01065
   KEGG R00006, R00226

3. 2,3-Dihydroxy-3-methylbutanoate:NADP+ oxidoreductase (isomerizing), EC 1.1.1.86
   H(+) + 2-acetyllactate + NADPH ⇌ NADP(+) + 2,3-dihydroxy-3-methylbutanoate  (intracellular)
   Genes: RTCIAT899_CH10885
   KEGG R03051, R04439

4. 2,3-Dihydroxy-3-methylbutanoate hydro-lyase, EC 4.2.1.9
   2,3-dihydroxy-3-methylbutanoate ⇌ H2O + 3-methyl-2-oxobutanoate  (intracellular)
   Genes: RTCIAT899_CH07580 or RTCIAT899_CH13355 or RTCIAT899_CH14110 or RTCIAT899_PC03250
   KEGG R01209, R04441

5. L-Valine:2-oxoglutarate aminotransferase, EC 2.6.1.42, 2.6.1.6
   3-methyl-2-oxobutanoate + L-glutamate ⇌ L-valine zwitterion + 2-oxoglutarate  (intracellular)
   Genes: RTCIAT899_CH05165 or RTCIAT899_CH15015
   KEGG R01214

6. 5,10-Methylenetetrahydrofolate:3-methyl-2-oxobutanoate hydroxymethyltransferase, EC 2.1.2.11
   (6R)-5,10-methylenetetrahydrofolate + H2O + 3-methyl-2-oxobutanoate ⇌ (6S)-5,6,7,8-tetrahydrofolate + 2-dehydropantoate  (intracellular)
   Genes: RTCIAT899_CH11215
   KEGG R01226

7. (R)-Pantoate:NADP+ 2-oxidoreductase, EC 1.1.1.169
   H(+) + NADPH + 2-dehydropantoate ⇌ NADP(+) + (R)-pantoate  (intracellular)
   Genes: RTCIAT899_CH07615 or RTCIAT899_PC09390
   KEGG R02472

8. (R)-Pantoate:beta-alanine ligase (AMP-forming), EC 6.3.2.1
   H(+) + diphosphate(3-) + AMP + (R)-pantothenate ⇌ beta-alanine zwitterion + ATP + (R)-pantoate  (intracellular)
   Genes: RTCIAT899_CH11210
   KEGG R02473

9. Pantothenate amidohydrolase, EC 3.5.1.22
   H2O + (R)-pantothenate ⇌ beta-alanine zwitterion + (R)-pantoate  (intracellular)
   Genes: RTCIAT899_CH11210
   KEGG R02474

10. N-[(R)-4'-Phosphopantothenoyl]-L-cysteine carboxy-lyase, EC 4.1.1.36
   H(+) + N-[(R)-4-phosphonatopantothenoyl]-L-cysteinate ⇌ CO(2) + D-pantetheine 4'-phosphate  (intracellular)
   Genes: RTCIAT899_CH02100
   KEGG R03269

11. ATP:pantothenate 4'-phosphotransferase, EC 2.7.1.33, 2.7.1.34
   H(+) + D-pantetheine 4'-phosphate + ADP ⇌ pantetheine + ATP  (intracellular)
   Genes: RTCIAT899_CH00220
   KEGG R02971

12. ATP:pantetheine-4'-phosphate adenylyltransferase, EC 2.7.7.3
   H(+) + ATP + D-pantetheine 4'-phosphate ⇌ diphosphate(3-) + 3'-dephospho-CoA(2-)  (intracellular)
   Genes: RTCIAT899_CH08990
   KEGG R03035

13. ATP:dephospho-CoA 3'-phosphotransferase, EC 2.7.1.24
   H(+) + CoA + ADP ⇌ ATP + 3'-dephospho-CoA(2-)  (intracellular)
   Genes: RTCIAT899_CH00020
   KEGG R00130

14. Dephospho-CoA nucleotidohydrolase, EC 3.6.1.9
   H2O + 3'-dephospho-CoA(2-) ⇌ 2 H(+) + AMP + D-pantetheine 4'-phosphate  (intracellular)
   Genes: RTCIAT899_CH08990
   KEGG R03036

15. (R)-4'-Phosphopantothenate:L-cysteine ligase, EC 6.3.2.5
   H(+) + diphosphate(3-) + AMP + N-[(R)-4-phosphonatopantothenoyl]-L-cysteinate ⇌ ATP + (R)-4'-phosphopantothenate + L-cysteine zwitterion  (intracellular)
   Genes: RTCIAT899_CH02100
   KEGG R04230

16. (R)-4'-Phosphopantothenate:L-cysteine ligase, EC 6.3.2.5
   (R)-4'-phosphopantothenate + L-cysteine zwitterion + CTP(3-) ⇌ H(+) + diphosphate(3-) + CMP + N-[(R)-4-phosphonatopantothenoyl]-L-cysteinate  (intracellular)
   Genes: RTCIAT899_CH02100
   KEGG R04231

17. ATP:pantothenate 4'-phosphotransferase, EC 2.7.1.33
   H(+) + N-[(R)-4-phosphonatopantothenoyl]-L-cysteinate + ADP ⇌ ATP + N-[(R)-pantothenoyl]-L-cysteinate  (intracellular)
   Genes: RTCIAT899_CH00220
   KEGG R04391

18. ATP:pantothenate 4'-phosphotransferase, EC 2.7.1.33
   H(+) + (R)-4'-phosphopantothenate + ADP ⇌ ATP + (R)-pantothenate  (intracellular)
   Genes: RTCIAT899_CH00220
   KEGG R03018

19. CoA:apo-[acyl-carrier-protein] pantetheinephosphotransferase, EC 2.7.8.-, 2.7.8.7
   CoA + apo-[acyl-carrier protein] ⇌ adenosine 3',5'-bisphosphate + holo-[acyl-carrier protein]  (intracellular)
   Genes: RTCIAT899_CH05810 or RTCIAT899_PC01715 or RTCIAT899_PC05665
   KEGG R01625